tetrahydrofolate biosynthesis II in an organism or community that the file does not name
Subsystem of C_symbiosum (DriesClose/Validation-PaRMMoSaHN), a genome-scale metabolic model of an organism or community that the file does not name. It holds 4 reactions and 2 genes.

1. 10-Formyltetrahydrofolate:L-glutamate ligase (ADP-forming) (rxn01210_c0), EC 6.3.2.12
   ATP + L-Glutamate + 10-Formyltetrahydrofolate → Phosphate + H+ + ADP + 10-Formyl-THF-L-glutamate  (cytosol)
   Genes: NOEMGP_04745 or NOEMGP_20200

2. 2-amino-4-hydroxy-6-hydroxymethyl-7,8-dihydropteridine:4-aminobenzoate 2-amino-4-hydroxydihydropteridine-6-methenyltransferase (rxn02200_c0), EC 2.5.1.15
   ABEE + 6-hydroxymethyl dihydropterin → H2O + Dihydropteroate  (cytosol)

3. 7,8-dihydropteroate:L-glutamate ligase (ADP-forming) (rxn01603_c0), EC 6.3.2.12
   ATP + L-Glutamate + Dihydropteroate → Phosphate + H+ + ADP + Dihydrofolate  (cytosol)
   Genes: NOEMGP_04745 or NOEMGP_20200

4. 2-amino-4-hydroxy-6-hydroxymethyl-7,8-dihydropteridine-diphosphate:4-aminobenzoate 2-amino-4-hydroxydihydropteridine-6-methenyltransferase (rxn02201_c0), EC 2.5.1.15
   ABEE + 2-Amino-4-hydroxy-6-hydroxymethyl-7-8-dihydropteridinediphosphate → PPi + H+ + Dihydropteroate  (cytosol)

Genes: NOEMGP_04745, NOEMGP_20200